TRANSPORT, LYSOSOMAL in an organism or community that the file does not name
Subsystem of reduced_model_S22 (LewisLabUCSD/iCHO3K), a genome-scale metabolic model of an organism or community that the file does not name. It holds 68 reactions and 14 genes.

- 10-formyltetrahydrofolate-[glu](7) [cytosol] -> 10-formyltetrahydrofolate-[glu](7) [lysosome]. 7-glutamyl-10FTHF transport, lysosomal, no gene assigned.
- 10-formyltetrahydrofolate [cytosol] <-> 10-formyltetrahydrofolate [lysosome]. 10-Formyltetrahydrofolate lysosomal transport via diffusion, no gene assigned.
- heptaglutamyl folate (dhf) [cytosol] -> heptaglutamyl folate (dhf) [lysosome]. 7-glutamyl-DHF transport, lysosomal, no gene assigned.
- heptaglutamyl folate (thf) [cytosol] -> heptaglutamyl folate (thf) [lysosome]. 7-glutamyl-THF transport, lysosomal, no gene assigned.
- alpha galnac globoside [cytosol] <-> alpha galnac globoside [lysosome]. acgagbside hs intracellular transport, no gene assigned.
- n-acetyl-d-galactosamine [lysosome] -> n-acetyl-d-galactosamine [cytosol]. N-acetyl-galactosamine lysosomal efflux, no gene assigned.
- n-acetyl-d-glucosamine [lysosome] <-> n-acetyl-d-glucosamine [cytosol]. N-acetyl-glucosamine lysosomal efflux, no gene assigned.
- H+ [cytosol] + n-acetylneuraminate [cytosol] <-> H+ [lysosome] + n-acetylneuraminate [lysosome]. N-acetylneuraminate transport into lysososme, encoded by Slc17a5.
- adenosine [lysosome] <-> adenosine [cytosol]. adenosine facilated transport from lysosome, encoded by Slc29a3.
- hyaluronan [cytosol] <-> hyaluronan [lysosome]. BiGGRxn76, encoded by Hyal2 or Hyal1 or Hyal3 or Hyal4 or Cemip2 or LOC100759710 or LOC100759996 or LOC100760289 or Cemip or LOC100764094 or LOC100767253 or LOC103158809.
- choline phosphate c5h13no4p [cytosol] <-> choline phosphate c5h13no4p [lysosome]. choline phosphate intracellular transport, no gene assigned.
- CoA [cytosol] <-> CoA [lysosome]. CoA transport in lysosome via diffusion, no gene assigned.
- cervonic acid, c22:6 n-3 [lysosome] <-> cervonic acid, c22:6 n-3 [cytosol]. Intracellular Transport of Cervonic Acid, C22:6 N-3, no gene assigned.
- chondroitin sulfate a (galnac4s-glca) proteoglycan [extracellular space] -> chondroitin sulfate a (galnac4s-glca) proteoglycan [lysosome]. chondroitin sulfate A transport, extracellular to lysosome, no gene assigned.
- chondroitin sulfate b / dermatan sulfate (idoa2s-galnac4s) proteoglycan [extracellular space] -> chondroitin sulfate b / dermatan sulfate (idoa2s-galnac4s) proteoglycan [lysosome]. chondroitin sulfate B transport, extracellular to lysosome, no gene assigned.
- chondroitin sulfate c (galnac6s-glca) proteoglycan [extracellular space] -> chondroitin sulfate c (galnac6s-glca) proteoglycan [lysosome]. chondroitin sulfate C transport, extracellular to lysosome, no gene assigned.
- chondroitin sulfate d (glcnac6s-glca2s) proteoglycan [extracellular space] -> chondroitin sulfate d (glcnac6s-glca2s) proteoglycan [lysosome]. chondroitin sulfate D transport, extracellular to lysosome, no gene assigned.
- chondroitin sulfate e (galnac4,6dis-glca) proteoglycan [extracellular space] -> chondroitin sulfate e (galnac4,6dis-glca) proteoglycan [lysosome]. chondroitin sulfate E transport, extracellular to lysosome, no gene assigned.
- maltotriose c18h32o16 [lysosome] <-> maltotriose c18h32o16 [extracellular space]. DDRxns183, no gene assigned.
- 7,8-dihydrofolate [cytosol] <-> 7,8-dihydrofolate [lysosome]. dihydrofolate reversible lysosomal transport, no gene assigned.
- digalactosylceramide [cytosol] <-> digalactosylceramide [lysosome]. digalside hs intracellular transport, no gene assigned.
- l-fucose [lysosome] -> l-fucose [cytosol]. L-fucose efflux from lysosome, no gene assigned.
- d-galactose [lysosome] -> d-galactose [cytosol]. galactose efflux from lysosome, no gene assigned.
- d-glucose [lysosome] -> d-glucose [cytosol]. glucose efflux from lysosome, no gene assigned.
- l-glutamate(1-) [lysosome] -> l-glutamate(1-) [cytosol]. Glutamate transport, lysosomal, no gene assigned.
- ganglioside gm1 [extracellular space] -> ganglioside gm1 [lysosome]. Ganglioside Gm1 Endocytosis, no gene assigned.
- guanosine [lysosome] <-> guanosine [cytosol]. guanosine facilated transport from lysosome, encoded by Slc29a3.
- h2o [cytosol] <-> h2o [lysosome]. H2O transport, lysosomal, no gene assigned.
- heparan sulfate proteoglycan [extracellular space] -> heparan sulfate proteoglycan [lysosome]. heparan sulfate transport, extracellular to lysosome, no gene assigned.
- H+ [cytosol] + l-iduronate [cytosol] <-> H+ [lysosome] + l-iduronate [lysosome]. iduronate transport into lysososme, encoded by Slc17a5.
- keratan sulfate ii (core 2-linked) [extracellular space] -> keratan sulfate ii (core 2-linked) [lysosome]. keratan sulfate II (core 2) transport, extracellular to lysosome, no gene assigned.
- keratan sulfate ii (core 4-linked) [extracellular space] -> keratan sulfate ii (core 4-linked) [lysosome]. keratan sulfate II (core 4) transport, extracellular to lysosome, no gene assigned.
- keratan sulfate i [extracellular space] -> keratan sulfate i [lysosome]. keratan sulfate I transport, extracellular to lysosome, no gene assigned.
- lactose [cytosol] -> lactose [lysosome]. lactose transport from cytosol to lysosome (via autophagocytosis), no gene assigned.
- d-mannose [lysosome] -> d-mannose [cytosol]. mannose efflux from lysosome, no gene assigned.
- n-acetyl-beta-d-glucosaminyl-1,2-alpha-d-mannosyl-1,3-(n-acetyl-beta-d-glucosaminyl-1,2-alpha-d-mannosyl-1,6)-(n-acetyl-beta-d-glucosaminyl-1,4)-beta-d-mannosyl-1,4-n-acetyl-beta-d-glucosaminyl-r [extracellular space] -> n-acetyl-beta-d-glucosaminyl-1,2-alpha-d-mannosyl-1,3-(n-acetyl-beta-d-glucosaminyl-1,2-alpha-d-mannosyl-1,6)-(n-acetyl-beta-d-glucosaminyl-1,4)-beta-d-mannosyl-1,4-n-acetyl-beta-d-glucosaminyl-r [lysosome]. n2m2nmasn transport, extracellular to lysosome, no gene assigned.
- rtotal c [cytosol] <-> rtotal c [lysosome]. fatty acid intracellular transport, no gene assigned.
- de-fuc form of pa6 [extracellular space] -> de-fuc form of pa6 [lysosome]. s2l2n2m2masn transport, extracellular to lysosome, no gene assigned.
- sphingosine cytosol [cytosol] <-> sphingosine cytosol [lysosome]. sphingosine intracellular transport, no gene assigned.
- sphingomyelin betaine [cytosol] <-> sphingomyelin betaine [lysosome]. sphingomyelin intracellular transport, no gene assigned.
- alpha-Cehc [lysosome] <-> alpha-Cehc [extracellular space]. SameRxns055, no gene assigned.
- gama-carboxyethyl-hydroxychroman [lysosome] <-> gama-carboxyethyl-hydroxychroman [extracellular space]. SameRxns057, no gene assigned.
- alpha-cehc-glucuronide [lysosome] <-> alpha-cehc-glucuronide [extracellular space]. SameRxns059, no gene assigned.
- gama-cehc-glucuronide [lysosome] <-> gama-cehc-glucuronide [extracellular space]. SameRxns061, no gene assigned.
- amp c10h12n5o7p [lysosome] <-> amp c10h12n5o7p [cytosol]. SameRxns112, no gene assigned.
- deoxyguanosine [lysosome] <-> deoxyguanosine [cytosol]. SameRxns113, no gene assigned.
- DGMP [lysosome] <-> dgmp c10h12n5o7p [cytosol]. SameRxns114, no gene assigned.
- gmp c10h12n5o8p [lysosome] <-> gmp c10h12n5o8p [cytosol]. SameRxns115, no gene assigned.
- 2-deoxyadenosine [lysosome] <-> deoxyadenosine [cytosol]. SameRxns116, no gene assigned.
- ump c9h11n2o9p [lysosome] <-> ump c9h11n2o9p [cytosol]. SameRxns119, no gene assigned.
- 2'-deoxycytidine [lysosome] <-> deoxycytidine [cytosol]. SameRxns120, no gene assigned.
- dtmp c10h13n2o8p [lysosome] <-> dtmp c10h13n2o8p [cytosol]. SameRxns121, no gene assigned.
- sulfate [cytosol] <-> sulfate [lysosome]. SameRxns130, no gene assigned.
- 5,6,7,8-tetrahydrofolate [cytosol] <-> 5,6,7,8-tetrahydrofolate [lysosome]. 5,6,7,8-Tetrahydrofolate transport, diffusion, lysosomal, no gene assigned.
- thymidine c10h14n2o5 [lysosome] <-> thymidine c10h14n2o5 [cytosol]. thymidine facilated transport from lysosome, encoded by Slc29a3.
- 5,8,11,14,17-eicosapentenoic acid [lysosome] <-> 5,8,11,14,17-eicosapentenoic acid [cytosol]. Intracellular Transport of Timnodonic Acid, no gene assigned.
- uridine [lysosome] <-> uridine [cytosol]. Uridine facilated transport from lysosome, encoded by Slc29a3.
- 1-gamma-linolenoyl-cholesterol, cholesterol-ester (18:3, delta 6, 9, 12) [cytosol] <-> 1-gamma-linolenoyl-cholesterol, cholesterol-ester (18:3, delta 6, 9, 12) [lysosome]. Intracellular Transport of 1-Gamma-Linolenoyl-Cholesterol, Cholesterol-Ester (18:3, Delta 6, 9, 12), no gene assigned.
- 1-timnodnoyl-cholesterol, cholesterol-ester (20:5, delta 5,8,11,14,17) [cytosol] <-> 1-timnodnoyl-cholesterol, cholesterol-ester (20:5, delta 5,8,11,14,17) [lysosome]. Intracellular Transport of 1-Timnodnoyl-Cholesterol, Cholesterol-Ester (20:5, Delta 5, 8, 11, 14, 17), no gene assigned.
- cholesteryl docosahexanoate, cholesterol-ester (22:6, delta 4,7,10,13,16,19) [cytosol] <-> cholesteryl docosahexanoate, cholesterol-ester (22:6, delta 4,7,10,13,16,19) [lysosome]. Intracellular Transport of Cholesteryl Docosahexanoate, Cholesterol-Ester (22:6, Delta 4, 7, 10, 13, 16, 19), no gene assigned.
- phosphate [lysosome] -> phosphate [cytosol]. Facilitated diffusion, no gene assigned.
- gamma-linolenic acid [lysosome] -> gamma-linolenic acid [endoplasmic reticulum]. Vesicular transport, no gene assigned.
- aldehydo-d-xylose [lysosome] -> aldehydo-d-xylose [cytosol]. Xylose efflux from lysosome, no gene assigned.
- dcmp c9h12n3o7p [cytosol] <-> DCMP [lysosome]. dCMP transport to lysosol, no gene assigned.
- dephospho coenzyme a [lysosome] <-> dephospho-coa [cytosol]. Transport of Dephospho Coenzyme A via Diffusion, Lysosomal, no gene assigned.
- damp c10h12n5o6p [cytosol] <-> damp(2-) [lysosome]. HMR_8491, no gene assigned.
- gd1b [cytosol] <-> gd1b [lysosome]. Transport of Gd1B, no gene assigned.
- adenosine 3',5'-bismonophosphate [lysosome] -> adenosine 3',5'-bismonophosphate [cytosol]. Adenosine 3', 5'-Bisphosphate Lysosome Transport, no gene assigned.

Genes: Slc17a5, Slc29a3, Hyal2, Hyal1, Hyal3, Hyal4, Cemip2, LOC100759710, LOC100759996, LOC100760289, Cemip, LOC100764094, LOC100767253, LOC103158809